1129792.0 (lanl/friendlyNets): Reactions with no subsystem (part 1 of 2)
Organism: Weissella oryzae
183 reactions and 178 genes.

1. palmitoyl-lipoteichoic acid synthesis (n=24), linked, glucose substituted, EC 2.4.1.52
   24 UDP-glucose + Palmitoyllipoteichoic acid (n=24), linked, unsubstituted <=> 24 UDP + Palmitoyllipoteichoic acid (n=24), linked, glucose substituted  (cytosol)
   Genes: GAK30973.1 or GAK30972.1 or GAK31697.1 or GAK30566.1 or GAK31182.1

2. DNA replication
   => DNA replication  (cytosol)
   Genes: (GAK30331.1 and GAK30191.1 and GAK31025.1 and (GAK30710.1 or GAK30932.1 or GAK31946.1) and GAK30409.1 and GAK30369.1 and GAK30416.1 and GAK30195.1 and GAK30600.1 and GAK30658.1 and GAK31276.1 and GAK30196.1 and GAK30417.1 and GAK30192.1 and GAK30674.1 and GAK29994.1 and GAK30000.1) or GAK31075.1 or GAK31610.1

3. biomass
   0.00719528 Siroheme + 0.00719528 Calomide + 0.0544956 L-Tryptophan + 0.0251172 Phosphatidylglycerol dioctadecanoyl + 0.00719528 Sulfate + 0.0251172 phosphatidylethanolamine dioctadecanoyl + 0.00719528 Fe2+ + 0.00719528 Heme + 0.0251172 Stearoylcardiolipin (B. subtilis) + 0.00309563 Stearoyllipoteichoic acid (n=24), linked, N-acetyl-D-glucosamine + 0.00309563 tcam + 0.00719528 Ca2+ + 0.00719528 K+ + 0.00719528 GSH + 0.307716 L-Valine + 0.270429 L-Isoleucine + 0.00719528 5-Methyltetrahydrofolate + 0.00719528 Co2+ + 0.0116907 dGTP + 0.00719528 S-Adenosyl-L-methionine + 0.409331 Glycine + 0.176189 L-Phenylalanine + RNA transcription + Protein biosynthesis + 0.161028 L-Proline + 0.00719528 Mn2+ + 0.00719528 Tetrahydrofolate + 0.00719528 FAD + 0.0151845 TTP + 0.0424026 GTP + 0.00309563 glycerol teichoic acid (n=45), linked, unsubstituted + 0.11104 L-Tyrosine + 0.186842 L-Threonine + 0.00309563 Stearoyllipoteichoic acid (n=24), linked, unsubstituted + 0.267561 L-Alanine + 0.0261242 CTP + 0.00309563 Stearoyllipoteichoic acid (n=24), linked, glucose substituted + 0.261005 L-Glutamine + 41.2914 ATP + 0.00719528 NADP + 0.056954 L-Cysteine + 0.00719528 BIOT + 0.193398 L-Arginine + 0.00719528 Putrescine + 0.34746 L-Leucine + 0.00719528 UDP-N-acetylglucosamine + 0.00719528 CoA + 0.00719528 ACP + 0.00719528 Spermidine + 0.148326 L-Aspartate + 0.00719528 TPP + 0.00309563 glycerol teichoic acid (n=45), linked, D-ala substituted + 0.00719528 Mg + 0.00309563 Bactoprenyl diphosphate + 0.00719528 NAD + DNA replication + 0.261005 L-Glutamate + 0.00309563 Peptidoglycan polymer (n subunits) + 0.0151845 dATP + 0.00719528 FMN + 0.216753 L-Serine + 0.00719528 Zn2+ + 0.00719528 Menaquinone 8 + 0.148326 L-Asparagine + 41.257 H+ + 0.00309563 Stearoyllipoteichoic acid (n=24), linked, D-alanine substituted + 0.0819482 L-Histidine + 0.113498 L-Methionine + 0.00719528 Cl- + 0.0116907 dCTP + 0.00719528 Riboflavin + 0.0282247 UTP + 0.00719528 fe3 + 0.323695 L-Lysine + 0.00719528 10-Formyltetrahydrofolate + 0.00309563 glycerol teichoic acid (n=45), linked, glucose substituted + 0.00719528 Ubiquinone-8 + 0.00719528 Cu2+ + 0.00719528 Pyridoxal phosphate + 0.00719528 2-Demethylmenaquinone 8 => 0.00719528 Cobinamide + 0.00719528 apo-ACP + 0.00719528 Dimethylbenzimidazole + Biomass + 41.2498 Phosphate + 41.257 ADP + 0.0123825 Peptidoglycan polymer (n-1 subunits) + 45.354 H2O + 0.184897 PPi  (cytosol)

4. Teichoic acid (glucose substituted) export, EC 3.6.3.40
   Prenol-45n teichoic acid-glucose substituted + Peptidoglycan polymer (n-1 subunits) <=> glycerol teichoic acid (n=45), linked, glucose substituted + H+ + Undecaprenylphosphate  (cytosol)
   Genes: GAK30277.1 and GAK30278.1

5. Teichoic acid (unsubstituted) export, EC 3.6.3.40
   Prenol-45n teichoic acid + Peptidoglycan polymer (n-1 subunits) <=> glycerol teichoic acid (n=45), linked, unsubstituted + H+ + Undecaprenylphosphate  (cytosol)
   Genes: GAK30277.1 and GAK30278.1

6. Teichoic acid (D-alanine substituted) export, EC 3.6.3.40
   Prenol-45n teichoic acid-alanine substituted + Peptidoglycan polymer (n-1 subunits) <=> glycerol teichoic acid (n=45), linked, D-ala substituted + H+ + Undecaprenylphosphate  (cytosol)
   Genes: GAK30277.1 and GAK30278.1

7. Peptidoglycan subunit synthesis
   Undecaprenyl-diphospho-N-acetylmuramoyl--N-acetylglucosamine-L-ala-D-glu-meso-2-6-diaminopimeloyl-D-ala-D-ala + Peptidoglycan polymer (n-1 subunits) <=> Bactoprenyl diphosphate + Peptidoglycan polymer (n subunits)  (cytosol)
   Genes: GAK30498.1 or GAK31093.1

8. aminopeptidase, EC 3.4.13.18
   H2O + gly-asp-L <=> Glycine + L-Aspartate  (cytosol)
   Genes: GAK30473.1 or GAK31731.1

9. Gly-Phe aminopeptidase, EC 3.4.11.2
   Gly-Phe + H2O <=> L-Phenylalanine + Glycine  (cytosol)
   Genes: GAK30473.1 or GAK31731.1

10. aminopeptidase, EC 3.4.13.18
   L-alanylglycine + H2O <=> L-Alanine + Glycine  (cytosol)
   Genes: GAK30473.1 or GAK31731.1

11. Gly-Try aminopeptidase, EC 3.4.11.2
   Gly-Tyr + H2O <=> L-Tyrosine + Glycine  (cytosol)
   Genes: GAK30473.1 or GAK31731.1

12. aminopeptidase, EC 3.4.13.18
   Gly-Gln + H2O <=> Glycine + L-Glutamine  (cytosol)
   Genes: GAK30473.1 or GAK31731.1

13. Gly-Cys aminopeptidase, EC 3.4.11.2
   Gly-Cys + H2O <=> Glycine + L-Cysteine  (cytosol)
   Genes: GAK30473.1 or GAK31731.1

14. methionyl aminopeptidase
   gly-glu-L + H2O <=> L-Glutamate + Glycine  (cytosol)
   Genes: GAK30473.1 or GAK31731.1

15. 10-Formyltetrahydrofolate:L-glutamate ligase (ADP-forming), EC 6.3.2.12, 6.3.2.17
   10-Formyltetrahydrofolate + ATP + L-Glutamate => 10-Formyl-THF-L-glutamate + ADP + Phosphate + H+  (cytosol)
   Genes: (GAK30509.1 or GAK30623.1 or GAK30576.1) and (GAK30509.1 or GAK30623.1 or GAK30576.1)

16. methionyl aminopeptidase
   ala-L-glu-L + H2O <=> L-Glutamate + L-Alanine  (cytosol)
   Genes: GAK30473.1 or GAK31731.1

17. methionyl aminopeptidase
   ala-L-Thr-L + H2O <=> L-Threonine + L-Alanine  (cytosol)
   Genes: GAK30473.1 or GAK31731.1

18. aminopeptidase, EC 3.4.13.18
   Ala-Gln + H2O <=> L-Alanine + L-Glutamine  (cytosol)
   Genes: GAK30473.1 or GAK31731.1

19. aminopeptidase, EC 3.4.13.18
   ala-L-asp-L + H2O <=> L-Alanine + L-Aspartate  (cytosol)
   Genes: GAK30473.1 or GAK31731.1

20. aminopeptidase, EC 3.4.13.18
   Ala-His + H2O <=> L-Histidine + L-Alanine  (cytosol)
   Genes: GAK30473.1 or GAK31731.1

21. methionyl aminopeptidase
   met-L-ala-L + H2O + H+ <=> L-Alanine + L-Methionine  (cytosol)
   Genes: GAK30473.1 or GAK31731.1

22. L-methionine:thioredoxin-disulfide S-oxidoreductase [L-methionine (R)-S-oxide-forming], EC 1.8.4.14
   H2O + L-Methionine + trdox <=> L-Methionine (R)-S-oxide + trdrd  (cytosol)
   Genes: GAK30977.1

23. peptide-methionine:thioredoxin-disulfide S-oxidoreductase, EC 1.8.4.12
   Peptide-L-methionine + H2O + trdox <=> Peptide-L-methionine (R)-S-oxide + trdrd  (cytosol)
   Genes: GAK31230.1

24. aminopeptidase, EC 3.4.13.18
   Gly-Met + H2O <=> Glycine + L-Methionine  (cytosol)
   Genes: GAK30473.1 or GAK31731.1

25. Gly-Leu aminopeptidase, EC 3.4.11.2
   Gly-Leu + H2O <=> Glycine + L-Leucine  (cytosol)
   Genes: GAK30473.1 or GAK31731.1

26. methionyl aminopeptidase
   gly-asn-L + H2O <=> Glycine + L-Asparagine  (cytosol)
   Genes: GAK30473.1 or GAK31731.1

27. Lactose galactohydrolase, EC 3.2.1.108, 3.2.1.23
   LACT + H2O <=> D-Glucose + Galactose  (cytosol)
   Genes: GAK31717.1

28. D-glucose aldose-ketose-isomerase, EC 5.3.1.5
   D-Glucose <=> D-Fructose  (cytosol)
   Genes: GAK31355.1

29. ATP:D-fructose 6-phosphotransferase, EC 2.7.1.1, 2.7.1.4
   D-Fructose + ATP => ADP + H+ + D-fructose-6-phosphate  (cytosol)
   Genes: GAK30154.1

30. D-mannose-6-phosphate aldose-ketose-isomerase, EC 5.3.1.8
   D-mannose-6-phosphate <=> D-fructose-6-phosphate  (cytosol)
   Genes: GAK30046.1

31. D-glucose-6-phosphate aldose-ketose-isomerase, EC 5.3.1.9
   D-glucose-6-phosphate <=> D-fructose-6-phosphate  (cytosol)
   Genes: GAK31485.1

32. diacylglycerol kinase (n-C14:1), EC 2.7.1.107
   1,2-Diacyl-sn-glycerol ditetradec-7-enoyl + ATP => 1,2-ditetradec-7-enoyl-sn-glycerol 3-phosphate + ADP  (cytosol)
   Genes: GAK30267.1

33. CDP-diacylglycerol synthetase (n-C14:1), EC 2.7.7.41
   CTP + 1,2-ditetradec-7-enoyl-sn-glycerol 3-phosphate => CDP-1,2-ditetradec-7-enoylglycerol + PPi + H+  (cytosol)
   Genes: GAK31613.1

34. Phosphatidylglycerol synthase (n-C14:1), EC 2.7.8.5
   Glycerol-3-phosphate + CDP-1,2-ditetradec-7-enoylglycerol <=> Phosphatidylglycerophosphate ditetradec-7-enoyl + CMP  (cytosol)
   Genes: GAK30487.1

35. anteisoheptadecanoyl-Diacylglycerol kinase, EC 2.7.1.107
   1,2-Dianteisoheptadecanoyl-sn-glycerol + ATP <=> 1,2-dianteisoheptadecanoyl-sn-glycerol 3-phosphate + ADP  (cytosol)
   Genes: GAK30267.1

36. anteisoheptadecanoyl-phosphatidate cytidylyltransferase, EC 2.7.7.41
   CTP + 1,2-dianteisoheptadecanoyl-sn-glycerol 3-phosphate => CDP-1,2-dianteisoheptadecanoylglycerol + PPi + H+  (cytosol)
   Genes: GAK31613.1

37. anteisoheptadecanoyl-CDPdiacylglycerol:sn-glycerol-3-phosphate 3-phosphatidyltransferase, EC 2.7.8.5
   Glycerol-3-phosphate + CDP-1,2-dianteisoheptadecanoylglycerol <=> Dianteisoheptadecanoylphosphatidylglycerophosphate + CMP  (cytosol)
   Genes: GAK30487.1

38. stearyl-ACP:[acyl-carrier-protein] transferase, EC 2.3.1.3
   CoA + Octodecanoyl-ACP + H+ <=> strcoa + ACP  (cytosol)
   Genes: GAK29992.1

39. acyl-[acyl-carrier-protein] synthetase  (n-C16:1), EC 6.2.1.20
   hexadecenoate + ATP + ACP => Hexadecenoyl-ACP + PPi + AMP + 2 H+  (cytosol)
   Genes: GAK31676.1 or GAK30671.1

40. laurate-[acyl-carrier-protein] ligase, EC 6.2.1.20
   ATP + ddca + ACP => PPi + AMP + H+ + Dodecanoyl-ACP  (cytosol)
   Genes: GAK31676.1 or GAK30671.1

41. glycerol-3-phosphate acyltransferase (C12:0), EC 2.3.1.15
   Glycerol-3-phosphate + Dodecanoyl-ACP => 1-dodecanoyl-sn-glycerol 3-phosphate + ACP  (cytosol)
   Genes: GAK31676.1 or GAK30671.1

42. acyl-[acyl-carrier-protein] synthetase  (n-C14:1), EC 6.2.1.20
   tetradecenoate + ATP + ACP => PPi + AMP + 2 H+ + Tetradecenoyl-ACP  (cytosol)
   Genes: GAK31676.1 or GAK30671.1

43. glycerol-3-phosphate acyltransferase (C14:1), EC 2.3.1.15
   Tetradecenoyl-ACP + 2 H+ + Glycerol-3-phosphate => 1-tetradec-7-enoyl-sn-glycerol 3-phosphate + ACP  (cytosol)
   Genes: GAK31676.1 or GAK30671.1

44. Glycerophosphodiester phosphodiesterase (Glycerophosphoglycerol), EC 3.1.4.46
   Glycerophosphoglycerol + H2O => Glycerol + H+ + Glycerol-3-phosphate  (cytosol)
   Genes: GAK30436.1

45. isopentadecanoyl-CDPdiacylglycerol:sn-glycerol-3-phosphate 3-phosphatidyltransferase, EC 2.7.8.5
   Glycerol-3-phosphate + CDP-1,2-diisopentadecanoylglycerol <=> Diisopentadecanoylphosphatidylglycerophosphate + CMP  (cytosol)
   Genes: GAK30487.1

46. anteisopentadecanoyl-CDPdiacylglycerol:sn-glycerol-3-phosphate 3-phosphatidyltransferase, EC 2.7.8.5
   CDP-1,2-dianteisopentadecanoylglycerol + Glycerol-3-phosphate <=> Dianteisopentadecanoylphosphatidylglycerophosphate + CMP  (cytosol)
   Genes: GAK30487.1

47. Phosphatidylglycerol synthase (n-C16:0), EC 2.7.8.5
   CDP-1,2-dihexadecanoylglycerol + Glycerol-3-phosphate <=> Phosphatidylglycerophosphate dihexadecanoyl + CMP  (cytosol)
   Genes: GAK30487.1

48. Phosphatidylglycerol synthase (n-C18:1), EC 2.7.8.5
   CDP-1,2-dioctadec-11-enoylglycerol + Glycerol-3-phosphate <=> Phosphatidylglycerophosphate dioctadec-11-enoyl + CMP  (cytosol)
   Genes: GAK30487.1

49. isohexadecanoyl-CDPdiacylglycerol:sn-glycerol-3-phosphate 3-phosphatidyltransferase, EC 2.7.8.5
   Glycerol-3-phosphate + CDP-1,2-diisohexadecanoylglycerol <=> Diisohexadecanoylphosphatidylglycerophosphate + CMP  (cytosol)
   Genes: GAK30487.1

50. Phosphatidylglycerol synthase (n-C18:0), EC 2.7.8.5
   Glycerol-3-phosphate + CDP-1,2-dioctadecanoylglycerol <=> Phosphatidylglycerophosphate dioctadecanoyl + CMP  (cytosol)
   Genes: GAK30487.1

51. phosphatidylglycerol phosphate phosphatase (n-C18:0), EC 3.1.3.27
   H2O + Phosphatidylglycerophosphate dioctadecanoyl => Phosphate + H+ + Phosphatidylglycerol dioctadecanoyl  (cytosol)

52. stearoyl-cardiolipin synthase
   2 Phosphatidylglycerol dioctadecanoyl => Glycerol + Stearoylcardiolipin (B. subtilis)  (cytosol)

53. Glycerophosphodiester phosphodiesterase (Glycerophosphoserine), EC 3.1.4.46
   Glycerophosphoserine + H2O <=> L-Serine + H+ + Glycerol-3-phosphate  (cytosol)
   Genes: GAK30436.1

54. Phosphatidylserine syntase (n-C18:0), EC 2.7.8.8
   L-Serine + CDP-1,2-dioctadecanoylglycerol => CMP + 2 H+ + phosphatidylserine dioctadecanoyl  (cytosol)

55. Phosphatidylserine decarboxylase (n-C18:0), EC 4.1.1.65
   phosphatidylserine dioctadecanoyl + 2 H+ => CO2 + phosphatidylethanolamine dioctadecanoyl  (cytosol)

56. Phosphatidylglycerol synthase (n-C14:0), EC 2.7.8.5
   CDP-1,2-ditetradecanoylglycerol + Glycerol-3-phosphate <=> Phosphatidylglycerophosphate ditetradecanoyl + CMP  (cytosol)
   Genes: GAK30487.1

57. isoheptadecanoyl-CDPdiacylglycerol:sn-glycerol-3-phosphate 3-phosphatidyltransferase, EC 2.7.8.5
   CDP-1,2-diisoheptadecanoylglycerol + Glycerol-3-phosphate <=> Diisoheptadecanoylphosphatidylglycerophosphate + CMP  (cytosol)
   Genes: GAK30487.1

58. glycerol-3-phosphate acyltransferase (C16:0), EC 2.3.1.15
   Palmitoyl-ACP + 2 H+ + Glycerol-3-phosphate => 1-hexadecanoyl-sn-glycerol 3-phosphate + ACP  (cytosol)
   Genes: GAK31676.1 or GAK30671.1

59. isotetradecanoyl-CDPdiacylglycerol:sn-glycerol-3-phosphate 3-phosphatidyltransferase, EC 2.7.8.5
   Glycerol-3-phosphate + CDP-1,2-diisotetradecanoylglycerol <=> Diisotetradecanoylphosphatidylglycerophosphate + CMP  (cytosol)
   Genes: GAK30487.1

60. Phosphatidylglycerol synthase (n-C12:0), EC 2.7.8.5
   Glycerol-3-phosphate + CDP-1,2-didodecanoylglycerol <=> Phosphatidylglycerophosphate didodecanoyl + CMP  (cytosol)
   Genes: GAK30487.1

61. Phosphatidylglycerol synthase (n-C16:1), EC 2.7.8.5
   Glycerol-3-phosphate + CDP-1,2-dihexadec-9-enoylglycerol <=> Phosphatidylglycerophosphate dihexadec-9-enoyl + CMP  (cytosol)
   Genes: GAK30487.1

62. 13-methyl-3-oxo-tetra-decanoyl-ACP:NADP+ oxidoreductase, EC 1.1.1.0
   13-methyl-3-oxo-tetra-decanoyl-ACP + NADPH + H+ <=> 13-methyl-3-hydroxy-tetra-decanoyl-ACP + NADP  (cytosol)
   Genes: GAK30966.1

63. 13-methyl-3-hydroxy-tetra-decanoyl-ACP hydro-lyase, EC 4.2.1.0
   13-methyl-3-hydroxy-tetra-decanoyl-ACP <=> 13-methyl-trans-tetra-dec-2-enoyl-ACP + H2O  (cytosol)
   Genes: GAK31682.1 or GAK31673.1

64. UTP:pyruvate 2-O-phosphotransferase, EC 2.7.1.40
   UTP + Pyruvate => UDP + Phosphoenolpyruvate + H+  (cytosol)
   Genes: GAK30625.1

65. 8-methyl-3-oxo-nonanoyl-ACP:NADP+ oxidoreductase, EC 1.1.1.0
   8-methyl-3-oxo-nonanoyl-ACP + NADPH + H+ <=> 8-methyl-3-hydroxy-nonanoyl-ACP + NADP  (cytosol)
   Genes: GAK30966.1

66. NAD kinase (dTTP), EC 2.7.1.23
   TTP + NAD => dTDP + NADP + H+  (cytosol)
   Genes: GAK31256.1

67. methionyl aminopeptidase
   gly-pro-L + H2O => L-Proline + Glycine  (cytosol)
   Genes: GAK30473.1 or GAK31731.1

68. isopentadecanoyl-Diacylglycerol kinase, EC 2.7.1.107
   1,2-Diisopentadecanoyl-sn-glycerol + ATP <=> 1,2-diisopentadecanoyl-sn-glycerol 3-phosphate + ADP  (cytosol)
   Genes: GAK30267.1

69. isopentadecanoyl-phosphatidate cytidylyltransferase, EC 2.7.7.41
   CTP + 1,2-diisopentadecanoyl-sn-glycerol 3-phosphate => PPi + H+ + CDP-1,2-diisopentadecanoylglycerol  (cytosol)
   Genes: GAK31613.1

70. diacylglycerol kinase (n-C18:1), EC 2.7.1.107
   1,2-Diacyl-sn-glycerol dioctadec-11-enoyl + ATP <=> 1,2-dioctadec-11-enoyl-sn-glycerol 3-phosphate + ADP  (cytosol)
   Genes: GAK30267.1

71. CDP-diacylglycerol synthetase (n-C18:1), EC 2.7.7.41
   CTP + 1,2-dioctadec-11-enoyl-sn-glycerol 3-phosphate => PPi + H+ + CDP-1,2-dioctadec-11-enoylglycerol  (cytosol)
   Genes: GAK31613.1

72. diacylglycerol kinase (n-C16:0), EC 2.7.1.107
   1,2-Diacyl-sn-glycerol dihexadecanoyl + ATP => 1,2-dihexadecanoyl-sn-glycerol 3-phosphate + ADP  (cytosol)
   Genes: GAK30267.1

73. CDP-diacylglycerol synthetase (n-C16:0), EC 2.7.7.41
   CTP + 1,2-dihexadecanoyl-sn-glycerol 3-phosphate => PPi + H+ + CDP-1,2-dihexadecanoylglycerol  (cytosol)
   Genes: GAK31613.1

74. 4-methyl-3-oxo-pentanoyl-ACP:NADP+ oxidoreductase, EC 1.1.1.0
   4-methyl-3-oxo-pentanoyl-ACP + NADPH + H+ <=> 4-methyl-3-hydroxy-pentanoyl-ACP + NADP  (cytosol)
   Genes: GAK30966.1

75. 10-methyl-3-oxo-undecanoyl-ACP:NADP+ oxidoreductase, EC 1.1.1.0
   10-methyl-3-oxo-undecanoyl-ACP + NADPH + H+ <=> 10-methyl-3-hydroxy-undecanoyl-ACP + NADP  (cytosol)
   Genes: GAK30966.1

76. 5-methyl-3-oxo-hexanoyl-ACP:NADP+ oxidoreductase, EC 1.1.1.0
   5-methyl-3-oxo-hexanoyl-ACP + NADPH + H+ <=> 5-methyl-3-hydroxy-hexanoyl-ACP + NADP  (cytosol)
   Genes: GAK30966.1

77. Undecaprenyl-diphospho-N-acetylmuramoyl-(N-acetylglucosamine)-, EC 6.3.1.2
   Undecaprenyl-diphospho-N-acetylmuramoyl-(N-acetylglucosamine)-L-alanyl-D-glutamyl-L-lysyl-D-alanyl-D-alanine + ATP + NH3 => Undecaprenyl-diphospho-N-acetylmuramoyl-(N-acetylglucosamine)-L-alanyl-D-glutaminyl-L-lysyl-D-alanyl-D-alanine + ADP + Phosphate + H+  (cytosol)
   Genes: GAK31740.1

78. guanylate kinase (GMP:dATP)
   H+ + dATP + GMP <=> GDP + dADP  (cytosol)
   Genes: GAK31429.1

79. RNA transcription
   => RNA transcription  (cytosol)
   Genes: (GAK30015.1 or GAK31034.1 or GAK30801.1 or GAK31579.1 or GAK30014.1) and GAK30189.1 and GAK30673.1 and GAK31076.1 and GAK30929.1 and GAK29959.1 and (GAK30015.1 or GAK31034.1 or GAK30801.1 or GAK31579.1 or GAK30014.1) and GAK31252.1 and GAK30930.1

80. murein D,D-carboxypeptidase (murein5p4p) (periplasm), EC 3.4.16.4
   two linked disacharide pentapeptide and tetrapeptide murein units (uncrosslinked, middle of chain) + H2O <=> D-Alanine + two linked disacharide tetrapeptide murein units (uncrosslinked, middle of chain)  (cytosol)
   Genes: GAK30334.1 or GAK31071.1 or GAK31145.1 or GAK30358.1

81. myristoyl-lipoteichoic acid synthesis (n=24), unlinked, D-alanine substituted
   24 D-Alanine + Myristoyllipoteichoic acid (n=24), linked, unsubstituted + 24 ATP => Myristoyllipoteichoic acid (n=24), linked, D-alanine substituted + 24 PPi + 24 AMP + 50 H+  (cytosol)
   Genes: GAK31113.1

82. isopentadecanoyl-lipoteichoic acid synthesis (n=24), unlinked, D-alanine substituted
   Isopentadecanoyllipoteichoic acid (n=24), linked, unsubstituted + 24 ATP + 24 D-Alanine => Isopentadecanoyllipoteichoic acid (n=24), linked, D-alanine substituted + 24 PPi + 24 AMP + 48 H+  (cytosol)
   Genes: GAK31113.1

83. isotetradecanoyl-lipoteichoic acid synthesis (n=24), unlinked, D-alanine substituted
   Isotetradecanoyllipoteichoic acid (n=24), linked, unsubstituted + 24 ATP + 24 D-Alanine => Isotetradecanoyllipoteichoic acid (n=24), linked, D-alanine substituted + 24 PPi + 24 AMP + 48 H+  (cytosol)
   Genes: GAK31113.1

84. palmitoyl-lipoteichoic acid synthesis (n=24), unlinked, D-alanine substituted
   24 ATP + 24 D-Alanine + Palmitoyllipoteichoic acid (n=24), linked, unsubstituted => Palmitoyllipoteichoic acid (n=24), linked, D-alanine substituted + 24 PPi + 24 AMP + 48 H+  (cytosol)
   Genes: GAK31113.1

85. isohexadecanoyl-lipoteichoic acid synthesis (n=24), unlinked, D-alanine substituted
   Isohexadecanoyllipoteichoic acid (n=24), linked, unsubstituted + 24 ATP + 24 D-Alanine => Isohexadecanoyllipoteichoic acid (n=24), linked, D-alanine substituted + 24 PPi + 24 AMP + 48 H+  (cytosol)
   Genes: GAK31113.1

86. anteisopentadecanoyl-lipoteichoic acid synthesis (n=24), unlinked, D-alanine substituted
   Anteisopentadecanoyllipoteichoic acid (n=24), linked, unsubstituted + 24 ATP + 24 D-Alanine => Anteisopentadecanoyllipoteichoic acid (n=24), linked, D-alanine substituted + 24 PPi + 24 AMP + 47 H+  (cytosol)
   Genes: GAK31113.1

87. D-alanine-poly(phosphoribitol) ligase, EC 6.1.1.13
   45 ATP + 45 D-Alanine + Prenol-45n teichoic acid => Prenol-45n teichoic acid-alanine substituted + 45 PPi + 45 AMP + 90 H+  (cytosol)
   Genes: GAK31111.1 and GAK31113.1 and GAK31110.1

88. isoheptadecanoyl-lipoteichoic acid synthesis (n=24), unlinked, D-alanine substituted
   Isoheptadecanoyllipoteichoic acid (n=24), linked, unsubstituted + 24 ATP + 24 D-Alanine => Isoheptadecanoyllipoteichoic acid (n=24), linked, D-alanine substituted + 24 PPi + 24 AMP + 48 H+  (cytosol)
   Genes: GAK31113.1

89. murein D,D-carboxypeptidase (murein5px4p) (periplasm), EC 3.4.16.4
   two disacharide linked murein units, pentapeptide crosslinked tetrapeptide (A2pm->D-ala) (middle of chain) + H2O <=> D-Alanine + two disacharide linked murein units, tetrapeptide corsslinked tetrapeptide (A2pm->D-ala) (middle of chain)  (cytosol)
   Genes: GAK30334.1 or GAK31071.1 or GAK31145.1 or GAK30358.1